Pathway: Biosynthesis of secondary metabolites - Aggregatibacter segnis (part 2 of 2)
KEGG pathway aseg01110
Organism: Aggregatibacter segnis (Prokaryotes > Bacteria > other Gammaproteobacteria > Aggregatibacter)
Derived from the reference map by orthology, which does not show that the pathway is active here.

## Further reactions
dTDP-glucose <=> dTDP-4-oxo-6-deoxy-D-glucose. dTDP-glucose <=> dTDP-4-oxo-6-deoxy-D-glucose + H2O (R06513, EC 4.2.1.46). Catalysed by dTDP-glucose 4,6-dehydratase: rffG (NCTC10977_01278).
L-Arogenate <=> L-Phenylalanine. L-Arogenate <=> L-Phenylalanine + H2O + CO2 (R00691, EC 4.2.1.51). Catalysed by chorismate mutase / prephenate dehydratase: pheA.
L-Glutamate + L-Cysteine => gamma-L-Glutamyl-L-cysteine. ATP + L-Glutamate + L-Cysteine <=> ADP + Orthophosphate + gamma-L-Glutamyl-L-cysteine (R00894, EC 6.3.2.2). Catalysed by glutamate---cysteine ligase: gshAB (NCTC10977_01934).
trans,trans-Farnesyl diphosphate <=> di-trans,poly-cis-Undecaprenyl diphosphate. trans,trans-Farnesyl diphosphate + 8 Isopentenyl diphosphate <=> di-trans,poly-cis-Undecaprenyl diphosphate + 8 Diphosphate (R06447, EC 2.5.1.31). Catalysed by undecaprenyl diphosphate synthase: uppS (NCTC10977_00772).
trans,trans-Farnesyl diphosphate <=> all-trans-Octaprenyl diphosphate. trans,trans-Farnesyl diphosphate + 5 Isopentenyl diphosphate <=> all-trans-Octaprenyl diphosphate + 5 Diphosphate (R09248, EC 2.5.1.90). Catalysed by octaprenyl-diphosphate synthase: ispB (NCTC10977_01896).
Acyl-carrier protein + Malonyl-CoA <=> Malonyl-[acyl-carrier protein]. Malonyl-CoA + Acyl-carrier protein <=> CoA + Malonyl-[acyl-carrier protein] (R01626, EC 2.3.1.39). Catalysed by [acyl-carrier-protein] S-malonyltransferase: fabD (NCTC10977_00810).
Acetyl-CoA <=> Malonyl-CoA. ATP + Acetyl-CoA + HCO3- <=> ADP + Orthophosphate + Malonyl-CoA (R00742, EC 6.4.1.2). Catalysed by acetyl-CoA carboxylase, biotin carboxylase subunit: accC (NCTC10977_00856); acetyl-CoA carboxylase carboxyl transferase subunit alpha: accA (NCTC10977_01698); acetyl-CoA carboxylase carboxyl transferase subunit beta: accD (NCTC10977_01364); acetyl-CoA carboxylase biotin carboxyl carrier protein: accB (NCTC10977_00855).
Acetaldehyde <=> Acetate. Acetaldehyde + NAD+ + H2O <=> Acetate + NADH + H+ (R00710, EC 1.2.1.3). Catalysed by aldehyde dehydrogenase (NAD+): aldA (NCTC10977_01488).
Malonyl-CoA <=> Dodecanoyl-[acyl-carrier protein]. Malonyl-CoA + Acetyl-CoA <=> Dodecanoyl-[acyl-carrier protein] (R11671). Catalysed by 3-oxoacyl-[acyl-carrier protein] reductase: fabG_1 (NCTC10977_00675), fabG_2 (NCTC10977_00811); enoyl-[acyl-carrier protein] reductase I: fabI (NCTC10977_01784); [acyl-carrier-protein] S-malonyltransferase: fabD.
L-Aspartate <=> Oxaloacetate. L-Aspartate + 2-Oxoglutarate <=> Oxaloacetate + L-Glutamate (R00355, EC 2.6.1.1). Catalysed by aspartate aminotransferase: aspC.
Oxaloacetate <=> Phosphoenolpyruvate. ATP + Oxaloacetate <=> ADP + Phosphoenolpyruvate + CO2 (R00341, EC 4.1.1.49). Catalysed by phosphoenolpyruvate carboxykinase (ATP): pckA (NCTC10977_00170).
Pyruvate <=> Phosphoenolpyruvate. ATP + Pyruvate <=> ADP + Phosphoenolpyruvate (R00200, EC 2.7.1.40). Catalysed by pyruvate kinase: pykA (NCTC10977_01475).
Pyruvate <=> Acetyl-CoA. Pyruvate + CoA + NAD+ <=> Acetyl-CoA + CO2 + NADH + H+ (R00209, EC 1.2.1.104). Catalysed by pyruvate dehydrogenase E1 component: aceE (NCTC10977_01290); dihydrolipoyl dehydrogenase: lpdA; pyruvate dehydrogenase E2 component (dihydrolipoyllysine-residue acetyltransferase): aceF (NCTC10977_01291).
L-Tyrosine <=> 3-(4-Hydroxyphenyl)pyruvate. L-Tyrosine + 2-Oxoglutarate <=> 3-(4-Hydroxyphenyl)pyruvate + L-Glutamate (R00734, EC 2.6.1.1, 2.6.1.9). Catalysed by aspartate aminotransferase: aspC; histidinol-phosphate aminotransferase: hisC2.
Dimethylallyl diphosphate <=> tRNA containing 6-isopentenyladenosine. Dimethylallyl diphosphate + tRNA adenine <=> Diphosphate + tRNA containing 6-isopentenyladenosine (R01122, EC 2.5.1.75). Catalysed by tRNA dimethylallyltransferase: miaA (NCTC10977_01190).
Dimethylallyl diphosphate <=> 1-Hydroxy-2-methyl-2-butenyl 4-diphosphate. Dimethylallyl diphosphate + 2 Oxidized ferredoxin + H2O <=> 1-Hydroxy-2-methyl-2-butenyl 4-diphosphate + 2 Reduced ferredoxin + 2 H+ (R08210, EC 1.17.7.4). Catalysed by 4-hydroxy-3-methylbut-2-en-1-yl diphosphate reductase: ispH.
Menaquinone <=> Menaquinol. Menaquinone + H+ + NADH <=> Menaquinol + NAD+ (R02964, EC 1.6.5.2). Catalysed by NAD(P)H dehydrogenase (quinone): azoR2 (NCTC10977_01598); NAD(P)H dehydrogenase (quinone): qorB (NCTC10977_00516).
Phylloquinol <=> Phylloquinone. Phylloquinone + NADH + H+ <=> Phylloquinol + NAD+ (R03816, EC 1.6.5.2). Catalysed by NAD(P)H dehydrogenase (quinone): azoR2; NAD(P)H dehydrogenase (quinone): qorB.
L-Valine <=> 3-Methyl-2-oxobutanoic acid. L-Valine + Pyruvate <=> 3-Methyl-2-oxobutanoic acid + L-Alanine (R01215, EC 2.6.1.66). Catalysed by alanine-synthesizing transaminase: NCTC10977_00869.
2-Oxoglutarate <=> Succinyl-CoA. 2-Oxoglutarate + CoA + NAD+ <=> Succinyl-CoA + CO2 + NADH + H+ (R08549, EC 1.2.1.105). Catalysed by 2-oxoglutarate dehydrogenase E1 component: sucA (NCTC10977_01102); dihydrolipoyl dehydrogenase: lpdA; 2-oxoglutarate dehydrogenase E2 component (dihydrolipoamide succinyltransferase): sucB (NCTC10977_01103).
L-Glutamate <=> L-Glutamyl 5-phosphate. ATP + L-Glutamate <=> ADP + L-Glutamyl 5-phosphate (R00239, EC 2.7.2.11). Catalysed by glutamate 5-kinase: proB (NCTC10977_00787).
Uroporphyrinogen I <=> Coproporphyrinogen I. Uroporphyrinogen I <=> Coproporphyrinogen I + 4 CO2 (R04972, EC 4.1.1.37). Catalysed by uroporphyrinogen decarboxylase: hemE.
3-Phospho-D-glycerate <=> 3-Phospho-D-glyceroyl phosphate. ATP + 3-Phospho-D-glycerate <=> ADP + 3-Phospho-D-glyceroyl phosphate (R01512, EC 2.7.2.3). Catalysed by phosphoglycerate kinase: pgk (NCTC10977_00696).
3-Phospho-D-glycerate <=> 3-Phosphonooxypyruvate. 3-Phospho-D-glycerate + NAD+ <=> 3-Phosphonooxypyruvate + NADH + H+ (R01513, EC 1.1.1.95). Catalysed by D-3-phosphoglycerate dehydrogenase / 2-oxoglutarate reductase: serA (NCTC10977_00085).
L-Serine <=> Pyruvate. L-Serine <=> Pyruvate + Ammonia (R00220, EC 4.3.1.19). Catalysed by threonine dehydratase: ilvA (NCTC10977_00686).
L-Serine <=> O-Phospho-L-serine. O-Phospho-L-serine + H2O <=> L-Serine + Orthophosphate (R00582, EC 3.1.3.3). Catalysed by phosphoserine phosphatase: serB (NCTC10977_00115).
O-Phospho-L-serine <=> 3-Phosphonooxypyruvate. O-Phospho-L-serine + 2-Oxoglutarate <=> 3-Phosphonooxypyruvate + L-Glutamate (R04173, EC 2.6.1.52). Catalysed by phosphoserine aminotransferase: serC (NCTC10977_01822).
L-Cystathionine <=> L-Homocysteine. L-Cystathionine + H2O <=> L-Homocysteine + Ammonia + Pyruvate (R01286, EC 4.4.1.13). Catalysed by cysteine-S-conjugate beta-lyase: metC (NCTC10977_01236).
L-Homocysteine <=> L-Methionine. 5-Methyltetrahydrofolate + L-Homocysteine <=> Tetrahydrofolate + L-Methionine (R00946, EC 2.1.1.13). Catalysed by 5-methyltetrahydrofolate--homocysteine methyltransferase: metH (NCTC10977_01549).
2-(2'-Methylthio)ethylmalic acid <=> 3-(2'-Methylthio)ethylmalic acid (R08620, EC 4.2.1.170). Catalysed by 3-isopropylmalate/(R)-2-methylmalate dehydratase large subunit: leuC.
2-Oxo-5-methylthiopentanoic acid <=> Homomethionine. 2-Oxo-5-methylthiopentanoic acid + L-Amino acid <=> Homomethionine + 2-Oxo acid (R08622, EC 2.6.1.-). Catalysed by branched-chain amino acid aminotransferase: ilvE.
L-Homocysteine <=> L-Methionine. 5-Methyltetrahydropteroyltri-L-glutamate + L-Homocysteine <=> Tetrahydropteroyltri-L-glutamate + L-Methionine (R04405, EC 2.1.1.14). Catalysed by 5-methyltetrahydropteroyltriglutamate--homocysteine methyltransferase: metE (NCTC10977_01123).
2-Phospho-D-glycerate <=> Phosphoenolpyruvate. 2-Phospho-D-glycerate <=> Phosphoenolpyruvate + H2O (R00658, EC 4.2.1.11). Catalysed by enolase 1/2/3: eno (NCTC10977_00296).
2-Phospho-D-glycerate <=> 3-Phospho-D-glycerate (R01518, EC 5.4.2.11). Catalysed by 2,3-bisphosphoglycerate-dependent phosphoglycerate mutase: gpmA (NCTC10977_00552).
Ammonia <=> Carbamoyl phosphate. ATP + Ammonia + HCO3- <=> ADP + Carbamoyl phosphate + H2O (R00150, EC 2.7.2.2). Catalysed by carbamate kinase: arcC1 (NCTC10977_00617).
L-Proline <=> (S)-1-Pyrroline-5-carboxylate. L-Proline + NAD+ <=> (S)-1-Pyrroline-5-carboxylate + NADH + H+ (R01248, EC 1.5.1.2). Catalysed by pyrroline-5-carboxylate reductase: proC (NCTC10977_00907).
L-Proline <=> (S)-1-Pyrroline-5-carboxylate. L-Proline + NADP+ <=> (S)-1-Pyrroline-5-carboxylate + NADPH + H+ (R01251, EC 1.5.1.2). Catalysed by pyrroline-5-carboxylate reductase: proC.
L-Proline <=> (S)-1-Pyrroline-5-carboxylate. L-Proline + Quinone <=> (S)-1-Pyrroline-5-carboxylate + Hydroquinone (R01253, EC 1.5.5.2). Catalysed by RHH-type transcriptional regulator, proline utilization regulon repressor / proline dehydrogenase / delta 1-pyrroline-5-carboxylate dehydrogenase: putA (NCTC10977_01000).
ATP + Glycerol <=> ADP + sn-Glycerol 3-phosphate (R00847, EC 2.7.1.30). Catalysed by glycerol kinase: glpK (NCTC10977_01338).
Links D-Glyceraldehyde and D-Glycerate. D-Glyceraldehyde + NAD+ + H2O <=> D-Glycerate + NADH + H+ (R01752, EC 1.2.1.3). Catalysed by aldehyde dehydrogenase (NAD+): aldA.
CDP-diacylglycerol <=> Phosphatidylserine. CDP-diacylglycerol + L-Serine <=> CMP + Phosphatidylserine (R01800, EC 2.7.8.8). Catalysed by CDP-diacylglycerol---serine O-phosphatidyltransferase: pssA (NCTC10977_00700).
Phosphatidylserine <=> Phosphatidylethanolamine. Phosphatidylserine <=> Phosphatidylethanolamine + CO2 (R02055, EC 4.1.1.65). Catalysed by phosphatidylserine decarboxylase: psd (NCTC10977_00800).
Phosphatidate <=> CDP-diacylglycerol. CTP + Phosphatidate <=> Diphosphate + CDP-diacylglycerol (R01799, EC 2.7.7.41). Catalysed by phosphatidate cytidylyltransferase: cdsA_1 (NCTC10977_00773), cdsA_2 (NCTC10977_00785).
Phosphatidate <=> 1-Acyl-sn-glycerol 3-phosphate. Phosphatidate + CoA <=> 1-Acyl-sn-glycerol 3-phosphate + Acyl-CoA (R02241, EC 2.3.1.51). Catalysed by 1-acyl-sn-glycerol-3-phosphate acyltransferase: plsC (NCTC10977_00035).
1,2-Diacyl-sn-glycerol <=> Phosphatidate. ATP + 1,2-Diacyl-sn-glycerol <=> ADP + Phosphatidate (R02240, EC 2.7.1.107). Catalysed by diacylglycerol kinase (ATP): dgkA (NCTC10977_00215).
ADP <=> ATP. ATP + NDP <=> ADP + Nucleoside triphosphate (R00331, EC 2.7.4.6). Catalysed by nucleoside-diphosphate kinase: ndk (NCTC10977_01043).
L-Glutamate 5-semialdehyde <=> L-Glutamyl 5-phosphate. L-Glutamate 5-semialdehyde + Orthophosphate + NADP+ <=> L-Glutamyl 5-phosphate + NADPH + H+ (R03313, EC 1.2.1.41). Catalysed by glutamate-5-semialdehyde dehydrogenase: proA (NCTC10977_01917).
sn-Glycerol 3-phosphate <=> Glycerone phosphate. sn-Glycerol 3-phosphate + NAD+ <=> Glycerone phosphate + NADH + H+ (R00842, EC 1.1.1.94). Catalysed by glycerol-3-phosphate dehydrogenase (NAD(P)+): gpsA (NCTC10977_00453).
sn-Glycerol 3-phosphate <=> Glycerone phosphate. sn-Glycerol 3-phosphate + NADP+ <=> Glycerone phosphate + NADPH + H+ (R00844, EC 1.1.1.94). Catalysed by glycerol-3-phosphate dehydrogenase (NAD(P)+): gpsA.
sn-Glycerol 3-phosphate <=> Glycerone phosphate. sn-Glycerol 3-phosphate + FAD <=> Glycerone phosphate + FADH2 (R00848, EC 1.1.5.3). Catalysed by glycerol-3-phosphate dehydrogenase: glpD (NCTC10977_01340).
sn-Glycerol 3-phosphate <=> 1-Acyl-sn-glycerol 3-phosphate. sn-Glycerol 3-phosphate + Acyl-CoA <=> 1-Acyl-sn-glycerol 3-phosphate + CoA (R00851, EC 2.3.1.15). Catalysed by glycerol-3-phosphate O-acyltransferase: plsB (NCTC10977_00753).
sn-Glycerol 3-phosphate <=> 1-Acyl-sn-glycerol 3-phosphate. Acyl phosphate + sn-Glycerol 3-phosphate <=> 1-Acyl-sn-glycerol 3-phosphate + Orthophosphate (R12241, EC 2.3.1.275). Catalysed by acyl phosphate:glycerol-3-phosphate acyltransferase: plsY (NCTC10977_00876).
D-Ribulose 5-phosphate <=> D-Xylulose 5-phosphate (R01529, EC 5.1.3.1). Catalysed by ribulose-phosphate 3-epimerase: rpe (NCTC10977_00424).
D-Fructose 6-phosphate <=> D-Fructose 1,6-bisphosphate. ATP + D-Fructose 6-phosphate <=> ADP + D-Fructose 1,6-bisphosphate (R00756, EC 2.7.1.11). Catalysed by 6-phosphofructokinase 1: pfkA (NCTC10977_00021).
D-Fructose 1,6-bisphosphate <=> Glycerone phosphate + D-Glyceraldehyde 3-phosphate (R01068, EC 4.1.2.13). Catalysed by fructose-bisphosphate aldolase, class II: fbaA (NCTC10977_00695).
D-Glyceraldehyde 3-phosphate <=> Glycerone phosphate (R01015, EC 5.3.1.1). Catalysed by triosephosphate isomerase (TIM): tpiA (NCTC10977_00851).
D-Glyceraldehyde 3-phosphate <=> 3-Phospho-D-glyceroyl phosphate. D-Glyceraldehyde 3-phosphate + Orthophosphate + NAD+ <=> 3-Phospho-D-glyceroyl phosphate + NADH + H+ (R01061, EC 1.2.1.12). Catalysed by glyceraldehyde 3-phosphate dehydrogenase (phosphorylating): gapA (NCTC10977_00950).
D-Glyceraldehyde 3-phosphate + D-Fructose 6-phosphate <=> D-Erythrose 4-phosphate + D-Xylulose 5-phosphate. D-Fructose 6-phosphate + D-Glyceraldehyde 3-phosphate <=> D-Erythrose 4-phosphate + D-Xylulose 5-phosphate (R01067, EC 2.2.1.1). Catalysed by transketolase: tktA (NCTC10977_00356).
D-Glyceraldehyde 3-phosphate + Sedoheptulose 7-phosphate <=> D-Xylulose 5-phosphate + D-Ribose 5-phosphate. Sedoheptulose 7-phosphate + D-Glyceraldehyde 3-phosphate <=> D-Ribose 5-phosphate + D-Xylulose 5-phosphate (R01641, EC 2.2.1.1). Catalysed by transketolase: tktA.
D-Ribose 5-phosphate <=> 5-Phospho-alpha-D-ribose 1-diphosphate. ATP + D-Ribose 5-phosphate <=> AMP + 5-Phospho-alpha-D-ribose 1-diphosphate (R01049, EC 2.7.6.1). Catalysed by ribose-phosphate pyrophosphokinase: prs (NCTC10977_01072).
D-Ribose 5-phosphate <=> D-Ribulose 5-phosphate (R01056, EC 5.3.1.6). Catalysed by ribose 5-phosphate isomerase A: rpiA (NCTC10977_00084).
D-Glyceraldehyde 3-phosphate + Sedoheptulose 7-phosphate <=> D-Erythrose 4-phosphate + D-Fructose 6-phosphate. Sedoheptulose 7-phosphate + D-Glyceraldehyde 3-phosphate <=> D-Erythrose 4-phosphate + D-Fructose 6-phosphate (R08575, EC 2.2.1.2). Catalysed by transaldolase: talB (NCTC10977_00357).
D-Fructose 6-phosphate <=> D-Fructose 1,6-bisphosphate. D-Fructose 1,6-bisphosphate + H2O <=> D-Fructose 6-phosphate + Orthophosphate (R00762, EC 3.1.3.11). Catalysed by fructose-1,6-bisphosphatase II: glpX (NCTC10977_00451); fructose-1,6-bisphosphatase I: fbp (NCTC10977_01914).
2-Oxoadipate <=> Glutaryl-CoA. 2-Oxoadipate + CoA + NAD+ <=> Glutaryl-CoA + CO2 + NADH + H+ (R01933, EC 1.2.1.-). Catalysed by dihydrolipoyl dehydrogenase: lpdA; 2-oxoglutarate dehydrogenase E2 component (dihydrolipoamide succinyltransferase): sucB.
Indole <=> L-Tryptophan. L-Serine + Indole <=> L-Tryptophan + H2O (R00674, EC 4.2.1.20). Catalysed by tryptophan synthase alpha chain: trpA; tryptophan synthase beta chain: trpB.
Prephenate <=> 3-(4-Hydroxyphenyl)pyruvate. Prephenate + NAD+ <=> 3-(4-Hydroxyphenyl)pyruvate + CO2 + NADH + H+ (R01728, EC 1.3.1.12). Catalysed by chorismate mutase / prephenate dehydrogenase: tyrA.
(S)-Malate <=> Fumarate. (S)-Malate <=> Fumarate + H2O (R01082, EC 4.2.1.2). Catalysed by fumarate hydratase, class II: fumC (NCTC10977_01799).
alpha-D-Glucose 6-phosphate <=> beta-D-Glucose 6-phosphate (R02739, EC 5.1.3.15, 5.3.1.9). Catalysed by glucose-6-phosphate 1-epimerase: yeaD (NCTC10977_01225); glucose-6-phosphate isomerase: pgi (NCTC10977_01542).
beta-D-Glucose 6-phosphate <=> D-Glucono-1,5-lactone 6-phosphate. beta-D-Glucose 6-phosphate + NADP+ <=> D-Glucono-1,5-lactone 6-phosphate + NADPH + H+ (R02736, EC 1.1.1.363, 1.1.1.49). Catalysed by glucose-6-phosphate 1-dehydrogenase: zwf (NCTC10977_00539).
D-Glucono-1,5-lactone 6-phosphate <=> 6-Phospho-D-gluconate. D-Glucono-1,5-lactone 6-phosphate + H2O <=> 6-Phospho-D-gluconate (R02035, EC 3.1.1.31). Catalysed by 6-phosphogluconolactonase: pgl (NCTC10977_00540).
6-Phospho-D-gluconate <=> D-Ribulose 5-phosphate. 6-Phospho-D-gluconate + NADP+ <=> D-Ribulose 5-phosphate + CO2 + NADPH + H+ (R01528, EC 1.1.1.44). Catalysed by 6-phosphogluconate dehydrogenase: yqjI (NCTC10977_00544).
6-Phospho-D-gluconate <=> D-Ribulose 5-phosphate. 6-Phospho-D-gluconate + NAD+ <=> D-Ribulose 5-phosphate + CO2 + NADH + H+ (R10221, EC 1.1.1.343). Catalysed by 6-phosphogluconate dehydrogenase: yqjI.
beta-D-Glucose 6-phosphate <=> D-Glucono-1,5-lactone 6-phosphate. beta-D-Glucose 6-phosphate + NAD+ <=> D-Glucono-1,5-lactone 6-phosphate + NADH + H+ (R10907, EC 1.1.1.363). Catalysed by glucose-6-phosphate 1-dehydrogenase: zwf.
alpha-D-Glucose 6-phosphate <=> beta-D-Fructose 6-phosphate (R02740, EC 5.3.1.9). Catalysed by glucose-6-phosphate isomerase: pgi.
alpha-D-Glucose 6-phosphate <=> D-Fructose 6-phosphate (R13199, EC 5.3.1.9). Catalysed by glucose-6-phosphate isomerase: pgi.
D-Glucose 6-phosphate <=> D-Fructose 6-phosphate (R00771, EC 5.3.1.9). Catalysed by glucose-6-phosphate isomerase: pgi.
1D-myo-Inositol 3-phosphate <=> myo-Inositol. 1D-myo-Inositol 3-phosphate + H2O <=> myo-Inositol + Orthophosphate (R01187, EC 3.1.3.25). Catalysed by myo-inositol-1(or 4)-monophosphatase: suhB (NCTC10977_01057).
Starch <=> D-Glucose 1-phosphate. Starch + Orthophosphate <=> Amylose + D-Glucose 1-phosphate (R02111, EC 2.4.1.1). Catalysed by glycogen phosphorylase: malP_1 (NCTC10977_01121), malP_2 (NCTC10977_01410); 4-alpha-glucanotransferase: malQ (NCTC10977_01405).
L-Homoserine <=> O-Succinyl-L-homoserine. Succinyl-CoA + L-Homoserine <=> CoA + O-Succinyl-L-homoserine (R01777, EC 2.3.1.46). Catalysed by homoserine O-acetyltransferase/O-succinyltransferase: metX (NCTC10977_01520).
O-Succinyl-L-homoserine <=> Succinate + L-Cystathionine. O-Succinyl-L-homoserine + L-Cysteine <=> L-Cystathionine + Succinate (R03260, EC 2.5.1.48). Catalysed by cystathionine gamma-synthase: metI_2 (NCTC10977_01922).
Succinate <=> Succinyl-CoA. ATP + Succinate + CoA <=> ADP + Orthophosphate + Succinyl-CoA (R00405, EC 6.2.1.5). Catalysed by succinyl-CoA synthetase alpha subunit: sucD (NCTC10977_01105); succinyl-CoA synthetase beta subunit: sucC (NCTC10977_01104).
Succinate <=> Fumarate. Quinone + Succinate <=> Hydroquinone + Fumarate (R02164, EC 1.3.5.1). Catalysed by succinate dehydrogenase flavoprotein subunit: frdA (NCTC10977_01004); succinate dehydrogenase iron-sulfur subunit: frdB (NCTC10977_01003); succinate dehydrogenase subunit C: frdC (NCTC10977_01002); succinate dehydrogenase subunit D: frdD (NCTC10977_01001).
L-Threonine <=> 2-Oxobutanoate. L-Threonine <=> 2-Oxobutanoate + Ammonia (R00996, EC 4.3.1.19). Catalysed by threonine dehydratase: ilvA.
Fe-coproporphyrin III <=> Coproporphyrin III. Fe-coproporphyrin III + 2 H+ <=> Coproporphyrin III + Fe2+ (R11329, EC 4.99.1.9). Catalysed by protoporphyrin/coproporphyrin ferrochelatase: hemH.
Aminofructose 6-phosphate <=> Iminoerythrose 4-phosphate. Aminofructose 6-phosphate + D-Ribose 5-phosphate <=> Iminoerythrose 4-phosphate + Sedoheptulose 7-phosphate (R06590, EC 2.2.1.1). Catalysed by transketolase: tktA.
AMP <=> ADP. ATP + AMP <=> 2 ADP (R00127, EC 2.7.4.3). Catalysed by adenylate kinase: adk (NCTC10977_01705).
IMP <=> 1-(5'-Phosphoribosyl)-5-formamido-4-imidazolecarboxamide. IMP + H2O <=> 1-(5'-Phosphoribosyl)-5-formamido-4-imidazolecarboxamide (R01127, EC 3.5.4.10). Catalysed by phosphoribosylaminoimidazolecarboxamide formyltransferase / IMP cyclohydrolase: purH (NCTC10977_01853).
IMP <=> Xanthosine 5'-phosphate. IMP + NAD+ + H2O <=> Xanthosine 5'-phosphate + NADH + H+ (R01130, EC 1.1.1.205). Catalysed by IMP dehydrogenase: guaB (NCTC10977_01636).
Xanthosine 5'-phosphate <=> Xanthine. Xanthosine 5'-phosphate + Diphosphate <=> Xanthine + 5-Phospho-alpha-D-ribose 1-diphosphate (R02142, EC 2.4.2.22, 2.4.2.8). Catalysed by hypoxanthine phosphoribosyltransferase: hpt (NCTC10977_01947); xanthine phosphoribosyltransferase: gpt (NCTC10977_00391).
Xanthosine 5'-phosphate <=> Xanthosine. Xanthosine 5'-phosphate + H2O <=> Xanthosine + Orthophosphate (R02719, EC 3.1.3.5). Catalysed by 5'/3'-nucleotidase: surE (NCTC10977_00429).
Xanthosine <=> Xanthine. Xanthosine + Orthophosphate <=> Xanthine + alpha-D-Ribose 1-phosphate (R02297, EC 2.4.2.1). Catalysed by purine-nucleoside phosphorylase: deoD (NCTC10977_00608).
L-Asparagine <=> L-Aspartate. ATP + L-Aspartate + Ammonia <=> AMP + Diphosphate + L-Asparagine (R00483, EC 6.3.1.1). Catalysed by aspartate--ammonia ligase: asnA (NCTC10977_00613).
5-Phosphoribosylamine <=> 5-Phospho-alpha-D-ribose 1-diphosphate. 5-Phosphoribosylamine + Diphosphate + L-Glutamate <=> L-Glutamine + 5-Phospho-alpha-D-ribose 1-diphosphate + H2O (R01072, EC 2.4.2.14). Catalysed by amidophosphoribosyltransferase: purF (NCTC10977_01314).
L-Leucine <=> 4-Methyl-2-oxopentanoate. L-Leucine + 2-Oxoglutarate <=> 4-Methyl-2-oxopentanoate + L-Glutamate (R01090, EC 2.6.1.42). Catalysed by branched-chain amino acid aminotransferase: ilvE.
alpha-D-Glucose <=> beta-D-Glucose (R01602, EC 5.1.3.3). Catalysed by aldose 1-epimerase: galM (NCTC10977_01038).
5-Phosphoribosylamine <=> 5'-Phosphoribosylglycinamide. ATP + 5-Phosphoribosylamine + Glycine <=> ADP + Orthophosphate + 5'-Phosphoribosylglycinamide (R04144, EC 6.3.4.13). Catalysed by phosphoribosylamine---glycine ligase: purD (NCTC10977_01852).
5'-Phosphoribosylglycinamide <=> 5'-Phosphoribosyl-N-formylglycinamide. 10-Formyltetrahydrofolate + 5'-Phosphoribosylglycinamide <=> Tetrahydrofolate + 5'-Phosphoribosyl-N-formylglycinamide (R04325, EC 2.1.2.2). Catalysed by phosphoribosylglycinamide formyltransferase 1: purN (NCTC10977_00288).
5'-Phosphoribosyl-N-formylglycinamide <=> 2-(Formamido)-N1-(5'-phosphoribosyl)acetamidine. ATP + 5'-Phosphoribosyl-N-formylglycinamide + L-Glutamine + H2O <=> ADP + Orthophosphate + 2-(Formamido)-N1-(5'-phosphoribosyl)acetamidine + L-Glutamate (R04463, EC 6.3.5.3). Catalysed by phosphoribosylformylglycinamidine synthase: purL (NCTC10977_00862).
2-(Formamido)-N1-(5'-phosphoribosyl)acetamidine <=> Aminoimidazole ribotide. ATP + 2-(Formamido)-N1-(5'-phosphoribosyl)acetamidine <=> ADP + Orthophosphate + Aminoimidazole ribotide (R04208, EC 6.3.3.1). Catalysed by phosphoribosylformylglycinamidine cyclo-ligase: purM (NCTC10977_00287).
Aminoimidazole ribotide <=> 5-Carboxyamino-1-(5-phospho-D-ribosyl)imidazole. ATP + Aminoimidazole ribotide + HCO3- <=> ADP + Orthophosphate + 5-Carboxyamino-1-(5-phospho-D-ribosyl)imidazole (R07404, EC 6.3.4.18). Catalysed by 5-(carboxyamino)imidazole ribonucleotide synthase: purK (NCTC10977_01433).
5-Carboxyamino-1-(5-phospho-D-ribosyl)imidazole <=> 1-(5-Phospho-D-ribosyl)-5-amino-4-imidazolecarboxylate (R07405, EC 5.4.99.18). Catalysed by 5-(carboxyamino)imidazole ribonucleotide mutase: purE (NCTC10977_01432).
1-(5-Phospho-D-ribosyl)-5-amino-4-imidazolecarboxylate <=> 1-(5'-Phosphoribosyl)-5-amino-4-(N-succinocarboxamide)-imidazole. ATP + 1-(5-Phospho-D-ribosyl)-5-amino-4-imidazolecarboxylate + L-Aspartate <=> ADP + Orthophosphate + 1-(5'-Phosphoribosyl)-5-amino-4-(N-succinocarboxamide)-imidazole (R04591, EC 6.3.2.6). Catalysed by phosphoribosylaminoimidazole-succinocarboxamide synthase: purC (NCTC10977_01741).
1-(5'-Phosphoribosyl)-5-amino-4-(N-succinocarboxamide)-imidazole <=> 1-(5'-Phosphoribosyl)-5-amino-4-imidazolecarboxamide. 1-(5'-Phosphoribosyl)-5-amino-4-(N-succinocarboxamide)-imidazole <=> Fumarate + 1-(5'-Phosphoribosyl)-5-amino-4-imidazolecarboxamide (R04559, EC 4.3.2.2). Catalysed by adenylosuccinate lyase: purB (NCTC10977_00194).
1-(5'-Phosphoribosyl)-5-amino-4-imidazolecarboxamide <=> 1-(5'-Phosphoribosyl)-5-formamido-4-imidazolecarboxamide. 10-Formyltetrahydrofolate + 1-(5'-Phosphoribosyl)-5-amino-4-imidazolecarboxamide <=> Tetrahydrofolate + 1-(5'-Phosphoribosyl)-5-formamido-4-imidazolecarboxamide (R04560, EC 2.1.2.3). Catalysed by phosphoribosylaminoimidazolecarboxamide formyltransferase / IMP cyclohydrolase: purH.
5'-Phosphoribosylglycinamide <=> 5'-Phosphoribosyl-N-formylglycinamide. Formate + ATP + 5'-Phosphoribosylglycinamide <=> ADP + Orthophosphate + 5'-Phosphoribosyl-N-formylglycinamide (R06974, EC 6.3.1.21). Catalysed by phosphoribosylglycinamide formyltransferase 2: purT (NCTC10977_00503).
UDP-glucose <=> D-Glucose 1-phosphate. UTP + D-Glucose 1-phosphate <=> Diphosphate + UDP-glucose (R00289, EC 2.7.7.9). Catalysed by UTP--glucose-1-phosphate uridylyltransferase: galU (NCTC10977_00301).
D-Fructose <=> D-Fructose 6-phosphate. ATP + D-Fructose <=> ADP + D-Fructose 6-phosphate (R00760, EC 2.7.1.4). Catalysed by fructokinase: ydjH (NCTC10977_01557).
Sucrose <=> D-Fructose. Sucrose + H2O <=> D-Fructose + D-Glucose (R00801, EC 3.2.1.26). Catalysed by beta-fructofuranosidase: scrB (NCTC10977_01558).
Enzyme N6-(dihydrolipoyl)lysine + NAD+ <=> Enzyme N6-(lipoyl)lysine + NADH + H+ (R07618, EC 1.8.1.4). Catalysed by dihydrolipoyl dehydrogenase: lpdA.

## Other genes on the map
glpE (NCTC10977_00079): Thiosulfate sulfurtransferase glpE [K02439; EC 2.8.1.1]
plsX (NCTC10977_00808): Phosphate acyltransferase [K03621; EC 2.3.1.274]

## Modules complete in this genome
Valine/isoleucine biosynthesis, pyruvate => valine / 2-oxobutanoate => isoleucine (M00019)
Cysteine biosynthesis, serine => cysteine (M00021)
Shikimate pathway, phosphoenolpyruvate + erythrose-4P => chorismate (M00022)
Tryptophan biosynthesis, chorismate => tryptophan (M00023)
Riboflavin biosynthesis, plants and bacteria, GTP => riboflavin/FMN/FAD (M00125)
Threonine biosynthesis, aspartate => homoserine => threonine (M00018)
Heme biosynthesis, plants and bacteria, glutamate => heme (M00121)
Leucine biosynthesis, 2-oxoisovalerate => 2-oxoisocaproate (M00432)

## Related pathways
Glycolysis / Gluconeogenesis; Citrate cycle (TCA cycle); Pentose phosphate pathway; Ubiquinone and other terpenoid-quinone biosynthesis; Arginine biosynthesis; Purine metabolism; Alanine, aspartate and glutamate metabolism; Glycine, serine and threonine metabolism; Monobactam biosynthesis; Cysteine and methionine metabolism; Valine, leucine and isoleucine degradation; Valine, leucine and isoleucine biosynthesis; Lysine biosynthesis; Carbapenem biosynthesis; Histidine metabolism; Tryptophan metabolism; Phenylalanine, tyrosine and tryptophan biosynthesis; Novobiocin biosynthesis; Cyanoamino acid metabolism; Starch and sucrose metabolism; Streptomycin biosynthesis; Glycerophospholipid metabolism; Glyoxylate and dicarboxylate metabolism; Butanoate metabolism; Riboflavin metabolism; Pantothenate and CoA biosynthesis; Porphyrin metabolism; Terpenoid backbone biosynthesis; Biosynthesis of various plant secondary metabolites
